# Phenylalanine, tyrosine and tryptophan biosynthesis - Paenibacillus polymyxa E681
KEGG pathway ppy00400
Organism: Paenibacillus polymyxa E681 (Prokaryotes > Bacteria > Bacilli > Paenibacillus)
Projected from a reference pathway through KEGG orthologs, so not all of it need apply to this organism.
Class: Metabolism > Amino acid metabolism

Shikimate pathway, phosphoenolpyruvate + erythrose-4P => chorismate (module M00022, complete in this genome)
(1) Phosphoenolpyruvate + D-Erythrose 4-phosphate => 2-Dehydro-3-deoxy-D-arabino-heptonate 7-phosphate. Phosphoenolpyruvate + D-Erythrose 4-phosphate + H2O <=> 2-Dehydro-3-deoxy-D-arabino-heptonate 7-phosphate + Orthophosphate (R01826, EC 2.5.1.54). Catalysed by 3-deoxy-7-phosphoheptulonate synthase: PPE_01421; 3-deoxy-7-phosphoheptulonate synthase / chorismate mutase: PPE_01034.
(2) 2-Dehydro-3-deoxy-D-arabino-heptonate 7-phosphate => 3-Dehydroquinate. 2-Dehydro-3-deoxy-D-arabino-heptonate 7-phosphate <=> 3-Dehydroquinate + Orthophosphate (R03083, EC 4.2.3.4). Catalysed by 3-dehydroquinate synthase: PPE_02743.
(3) 3-Dehydroquinate <=> 3-Dehydroshikimate. 3-Dehydroquinate <=> 3-Dehydroshikimate + H2O (R03084, EC 4.2.1.10). Catalysed by 3-dehydroquinate dehydratase I: PPE_00897.
(4) 3-Dehydroshikimate <=> Shikimate. Shikimate + NADP+ <=> 3-Dehydroshikimate + NADPH + H+ (R02413, EC 1.1.1.25). Catalysed by shikimate dehydrogenase: PPE_03242.
(5) Shikimate => Shikimate 3-phosphate. ATP + Shikimate <=> ADP + Shikimate 3-phosphate (R02412, EC 2.7.1.71). Catalysed by shikimate kinase: PPE_00898.
(6) Shikimate 3-phosphate <=> 5-O-(1-Carboxyvinyl)-3-phosphoshikimate. Phosphoenolpyruvate + Shikimate 3-phosphate <=> Orthophosphate + 5-O-(1-Carboxyvinyl)-3-phosphoshikimate (R03460, EC 2.5.1.19). Catalysed by 3-phosphoshikimate 1-carboxyvinyltransferase: PPE_02964.
(7) 5-O-(1-Carboxyvinyl)-3-phosphoshikimate => Chorismate. 5-O-(1-Carboxyvinyl)-3-phosphoshikimate <=> Chorismate + Orthophosphate (R01714, EC 4.2.3.5). Catalysed by chorismate synthase: PPE_02744.

Tryptophan biosynthesis, chorismate => tryptophan (module M00023, partly present)
(1) Chorismate => Anthranilate. Chorismate + Ammonia <=> Anthranilate + Pyruvate + H2O (R00985, EC 4.1.3.27). Catalysed by anthranilate synthase component I: PPE_02741. Alternatively: Chorismate + L-Glutamine <=> Anthranilate + Pyruvate + L-Glutamate (R00986, EC 4.1.3.27). Catalysed by anthranilate synthase component I: PPE_02741.
(2) Anthranilate <=> N-(5-Phospho-D-ribosyl)anthranilate. N-(5-Phospho-D-ribosyl)anthranilate + Diphosphate <=> Anthranilate + 5-Phospho-alpha-D-ribose 1-diphosphate (R01073, EC 2.4.2.18). Catalysed by anthranilate phosphoribosyltransferase: trpD (PPE_02740), PPE_02981.
(3) N-(5-Phospho-D-ribosyl)anthranilate <=> 1-(2-Carboxyphenylamino)-1-deoxy-D-ribulose 5-phosphate (R03509, EC 5.3.1.24). Catalysed by phosphoribosylanthranilate isomerase: PPE_05955.
(4) 1-(2-Carboxyphenylamino)-1-deoxy-D-ribulose 5-phosphate <=> Indoleglycerol phosphate. 1-(2-Carboxyphenylamino)-1-deoxy-D-ribulose 5-phosphate <=> Indoleglycerol phosphate + CO2 + H2O (R03508, EC 4.1.1.48). Catalysed by indole-3-glycerol phosphate synthase: PPE_02739.
(5) Indoleglycerol phosphate <=> L-Tryptophan. L-Serine + Indoleglycerol phosphate <=> L-Tryptophan + D-Glyceraldehyde 3-phosphate + H2O (R02722, EC 4.2.1.20). Catalysed by tryptophan synthase alpha chain: trpA (PPE_02736); tryptophan synthase beta chain: PPE_02737.

Phenylalanine biosynthesis, chorismate => phenylpyruvate => phenylalanine (module M00024, partly present)
(1) Chorismate <=> Prephenate (R01715, EC 5.4.99.5). Catalysed by chorismate mutase: PPE_02742; chorismate mutase: PPE_03653; 3-deoxy-7-phosphoheptulonate synthase / chorismate mutase: PPE_01034.
(2) Prephenate => Phenylpyruvate. Prephenate <=> Phenylpyruvate + H2O + CO2 (R01373, EC 4.2.1.51). Catalysed by prephenate dehydratase: PPE_03650.
(3) Phenylpyruvate <=> L-Phenylalanine. L-Phenylalanine + 2-Oxoglutarate <=> Phenylpyruvate + L-Glutamate (R00694, EC 2.6.1.9). Catalysed by histidinol-phosphate aminotransferase: PPE_02735.

Tyrosine biosynthesis, chorismate => HPP => tyrosine (module M00025, partly present)
(1) Chorismate <=> Prephenate. Reaction R01715 (PPE_02742, PPE_03653, PPE_01034), as in step 1 of module M00024.
(2) Prephenate <=> 3-(4-Hydroxyphenyl)pyruvate. Prephenate + NAD+ <=> 3-(4-Hydroxyphenyl)pyruvate + CO2 + NADH + H+ (R01728, EC 1.3.1.12). Catalysed by prephenate dehydrogenase: PPE_02734.
(3) 3-(4-Hydroxyphenyl)pyruvate <=> L-Tyrosine. L-Tyrosine + 2-Oxoglutarate <=> 3-(4-Hydroxyphenyl)pyruvate + L-Glutamate (R00734, EC 2.6.1.9). Catalysed by histidinol-phosphate aminotransferase: PPE_02735.

Further reactions
* L-Arogenate => L-Phenylalanine. L-Arogenate <=> L-Phenylalanine + H2O + CO2 (R00691, EC 4.2.1.51). Catalysed by prephenate dehydratase: PPE_03650.
* Indoleglycerol phosphate <=> Indole. Indoleglycerol phosphate <=> Indole + D-Glyceraldehyde 3-phosphate (R02340, EC 4.2.1.20). Catalysed by tryptophan synthase alpha chain: trpA; tryptophan synthase beta chain: PPE_02737.
* Indole => L-Tryptophan. L-Serine + Indole <=> L-Tryptophan + H2O (R00674, EC 4.2.1.20). Catalysed by tryptophan synthase alpha chain: trpA; tryptophan synthase beta chain: PPE_02737.

Modules complete in this genome
* Shikimate pathway, phosphoenolpyruvate + erythrose-4P => chorismate (M00022)
